One subsystem of ecModel (SysBioChalmers/EnzymeConstrained_humanModels), a genome-scale metabolic model of Homo sapiens: 12 reactions and 7 genes.
The model file names no subsystems; reactions are grouped by the subsystem or pathway that their identifiers have in BiGG, VMH, KEGG or MetaCyc, so a group may be only a fragment of its pathway.

- ATP [cytosol] + pyridoxamine [cytosol] + 0.000146199 prot_O00764 [extracellular] -> ADP [cytosol] + pyridoxamine-phosphate [cytosol]. (No1), encoded by PDXK.
- H2O [cytosol] + O2 [cytosol] + pyridoxamine-phosphate [cytosol] + 0.00138889 prot_Q9NVS9 [extracellular] -> H2O2 [cytosol] + NH3 [cytosol] + pyridoxal-phosphate [cytosol]. (No1), encoded by PNPO.
- H2O + pyridoxal-phosphate -> pmet_HMR_4064 in the cytosol. (arm), encoded by SH3BP1 or PHOSPHO2 or ENSG00000213160 or PDXP.
- H2O + pyridoxamine-phosphate -> pmet_HMR_8724 in the cytosol. (arm), encoded by PHOSPHO2 or PDXP.
- H2O [cytosol] + O2 [cytosol] + pyridoxamine [cytosol] + 0.00138889 prot_Q9NVS9 [extracellular] -> H2O2 [cytosol] + NH3 [cytosol] + pyridoxal [cytosol]. (No1), encoded by PNPO.
- ATP [cytosol] + pyridoxal [cytosol] + 4.56871e-05 prot_O00764 [extracellular] -> ADP [cytosol] + pyridoxal-phosphate [cytosol]. (No1), encoded by PDXK.
- H2O2 [cytosol] + pyridoxal [cytosol] + 0.00138889 prot_Q9NVS9 [extracellular] -> O2 [cytosol] + pyridoxine [cytosol]. (No1), encoded by PNPO.
- ATP [cytosol] + pyridoxine [cytosol] + 4.56871e-05 prot_O00764 [extracellular] -> ADP [cytosol] + pyridoxine-phosphate [cytosol]. (No1), encoded by PDXK.
- O2 [cytosol] + pyridoxine-phosphate [cytosol] + 0.00138889 prot_Q9NVS9 [extracellular] -> H2O2 [cytosol] + pyridoxal-phosphate [cytosol]. (No1), encoded by PNPO.
- H2O + pyridoxine-phosphate -> pmet_HMR_8725 in the cytosol. (arm), encoded by PHOSPHO2 or PDXP.
- O2 [cytosol] + pyridoxine [cytosol] + 0.00138889 prot_Q9NVS9 [extracellular] -> H2O2 [cytosol] + pyridoxal [cytosol]. (reversible) (No1), encoded by PNPO.
- H2O [cytosol] + O2 [cytosol] + pyridoxal [cytosol] + 9.25926e-06 prot_Q06278 [extracellular] -> 4-pyridoxate [cytosol] + H2O2 [cytosol]. (No1), encoded by AOX1.

Subsystem: Vitamin B6 metabolism